Arginine and proline metabolism in Faecalibacterium prausnitzii M21/2
Subsystem of Faecalibacterium prausnitzii M21/2 (Venkateshwaran-32/microbiome_butyrate_production_research-), a genome-scale metabolic model of Faecalibacterium prausnitzii M21/2. It holds 18 reactions and 18 genes.

reaction | equation | compartment | EC | gene rule | PMID
1P4H2CBXLAH: 1-Pyrroline-4-hydroxy-2-carboxylate aminohydrolase (decyclizing) | 1-Pyrroline-4-hydroxy-2-carboxylate + H2O + H+ <-> 2,5-Dioxopentanoate + Ammonium | cytoplasm | 3.5.4.22 | g.1374.peg.1878 | -
5DOAN: 5-deoxyadenosine nuclosidase | 5-Deoxyadenosine + H2O -> 5-deoxyribose + Adenine | cytoplasm | - | - | -
ACOCT: N-acetylornithine carbamoyltransferase | N(2)-acetyl-L-ornithine + Carbamoyl phosphate -> N-Acetyl-L-citrulline + phosphate | cytoplasm | 2.1.3.9 | 411485.10.peg.188 or 411485.10.peg.1913 | -
ACOTA: acetylornithine transaminase | N(2)-acetyl-L-ornithine + 2-Oxoglutarate <-> 2-acetamido-5-oxopentanoate + L-glutamate(1-) | cytoplasm | 2.6.1.11 | 411485.10.peg.1912 | -
GLU5K: glutamate 5-kinase | ATP + L-glutamate(1-) -> ADP + L-Glutamate 5-phosphate | cytoplasm | 2.7.2.11 | 411485.10.peg.2181 | -
G5SDr: Glutamate-5-semialdehyde dehydrogenase, reversible | L-Glutamate 5-phosphate + H+ + NADPH <-> L-Glutamate 5-semialdehyde + NADP+ + phosphate | cytoplasm | 1.2.1.41 | 411485.10.peg.2182 | -
ORNTAC: ornithine transacetylase | N(2)-acetyl-L-ornithine + L-glutamate(1-) <-> N-acetyl-L-glutamate(2-) + Ornithine | cytoplasm | 2.3.1.35 | 411485.10.peg.1910 | -
ACGK: acetylglutamate kinase | N-acetyl-L-glutamate(2-) + ATP -> N-acetyl-L-gamma-glutamyl phosphate(3-) + ADP | cytoplasm | 2.7.2.8 | 411485.10.peg.1911 | -
ADMDCr: Adenosylmethionine decarboxylase | S-Adenosyl-L-methionine + H+ <-> S-Adenosylmethioninamine + CO2 | cytoplasm | 4.1.1.50 | - | -
ARGDC: arginine decarboxylase | L-argininium(1+) + H+ -> agmatinium(2+) + CO2 | cytoplasm | 4.1.1.19 | g.1374.peg.802 | -
AGMT: agmatinase | agmatinium(2+) + H2O -> Putrescine + Urea | cytoplasm | 3.5.3.11 | g.1374.peg.35 | -
EHGLAT: L-Erythro-4-Hydroxyglutamate:2-Oxoglutarate Aminotransferase | 2-Oxoglutarate + erythro-4-hydroxy-L-glutamate(1-) -> 4-hydroxy-2-oxoglutarate(2-) + L-glutamate(1-) | cytoplasm | 2.6.1.1 | g.1374.peg.1431 or g.1374.peg.1477 | -
DDPGA: 2-dehydro-3-deoxy-phosphogluconate aldolase | 4-hydroxy-2-oxoglutarate(2-) <-> glyoxylate + pyruvate | cytoplasm | 4.1.2.14 | ((g.1374.peg.2599 or g.1374.peg.149) and (g.1374.peg.149 or g.1374.peg.2599)) or g.1374.peg.149 or g.1374.peg.2599 | -
GGGABADr: gamma-glutamyl-gamma aminobutyric acid dehydrogenase | gamma-glutamyl-gamma-butyraldehyde + H2O + NADP+ <-> gamma-glutamyl-gamma aminobutyric acid + 2 H+ + NADPH | cytoplasm | 1.2.1.- | g.1374.peg.1521 | -
GGGABARr: Gamma-glutamyl-gamma aminobutyric acid dehydrogenase, NAD | gamma-glutamyl-gamma-butyraldehyde + H2O + NAD+ <-> gamma-glutamyl-gamma aminobutyric acid + 2 H+ + NADH | cytoplasm | 1.2.1.- | g.1374.peg.1521 | -
MTAN: methylthioadenosine nucleosidase | 5-Methylthioadenosine + H2O -> 5-Methylthio-D-ribose + Adenine | cytoplasm | 3.2.2.16 | g.1374.peg.2647 and g.1374.peg.2647 | -
P5CRyr: L-ProlineNADP+ 5-oxidoreductase | NADP+ + L-proline <-> 1-Pyrroline-5-carboxylate + 2 H+ + NADPH | cytoplasm | 1.5.1.2 | 411485.10.peg.2180 | -
PRO1x: L-ProlineNAD+ 5-Oxidoreductase | NAD+ + L-proline -> 1-Pyrroline-5-carboxylate + 2 H+ + NADH | cytoplasm | 1.5.1.2, 1.5.99.8 | g.1374.peg.1570 | -